EMBL GEMs Bacteroides salanitronis DSM 18170: Lipopolysaccharide Biosynthesis / Recycling
Organism: Bacteroides salanitronis DSM 18170
41 reactions and 16 genes.
The model file names no subsystems; reactions are grouped by the subsystem or pathway that their identifiers have in BiGG, VMH, KEGG or MetaCyc, so a group may be only a fragment of its pathway.

1. 3-deoxy -D-manno-octulosonic -acid 8-phosphate synthase (KDOPS), EC 2.5.1.55
   D-Arabinose 5-phosphate + H2O + Phosphoenolpyruvate => 3-Deoxy-D-manno-octulosonate 8-phosphate + Phosphate  (cytosol)

2. 3-deoxy-manno-octulosonate-8-phosphatase (KDOPP), EC 3.1.3.45
   H2O + 3-Deoxy-D-manno-octulosonate 8-phosphate => 3-Deoxy-D-manno-2-octulosonate + Phosphate  (cytosol)
   Genes: WP_013616148.1 or WP_013618840.1 or WP_013619348.1

3. Rhamanosyl-N-acetylglucosamyl-undecaprenyl diphosphate O-acetyltransferase (LPS O16 antigen biosynthesis) (O16AT)
   Acetyl-CoA + Rhamanosyl-N-acetylglucosamyl-undecaprenyl diphosphate => O-acetyl-rhamanosyl-N-acetylglucosamyl-undecaprenyl diphosphate + Coenzyme A  (cytosol)
   Genes: WP_013619343.1

4. Glucosyltransferase I (LPS O16 antigen biosynthesis) (O16GLCT1)
   O-acetyl-rhamanosyl-N-acetylglucosamyl-undecaprenyl diphosphate + UDPglucose => Glucosyl-O-acetyl-rhamanosyl-N-acetylglucosamyl-undecaprenyl diphosphate + H+ + UDP  (cytosol)

5. Galactofuranosyltransferase (LPS O16 antigen biosynthesis) (O16GALFT)
   Glucosyl-O-acetyl-rhamanosyl-N-acetylglucosamyl-undecaprenyl diphosphate + UDP-D-galacto-1,4-furanose => Galactofuranosyl-glucosyl-O-acetyl-rhamanosyl-N-acetylglucosamyl-undecaprenyl diphosphate + H+ + UDP  (cytosol)

6. Glucosyltransferase II (LPS O16 antigen biosynthesis) (O16GLCT2)
   Galactofuranosyl-glucosyl-O-acetyl-rhamanosyl-N-acetylglucosamyl-undecaprenyl diphosphate + UDPglucose => H+ + O16 antigen undecaprenyl diphosphate + UDP  (cytosol)

7. O16 antigen (flippase, cytoplasm to periplasm) (O16AUNDtpp)
   O16 antigen undecaprenyl diphosphate [cytosol] => O16 antigen undecaprenyl diphosphate [periplasm]
   Genes: WP_013617226.1

8. O16 antigen polymerase (periplasm) (O16AP1pp)
   2 O16 antigen undecaprenyl diphosphate => H+ + (O16 antigen)x2 undecaprenyl diphosphate + Undecaprenyl diphosphate  (periplasm)

9. O16 antigen polymerase (periplasm) (O16AP2pp)
   (O16 antigen)x2 undecaprenyl diphosphate + O16 antigen undecaprenyl diphosphate => H+ + (O16 antigen)x3 undecaprenyl diphosphate + Undecaprenyl diphosphate  (periplasm)

10. O16 antigen polymerase (periplasm) (O16AP3pp)
   (O16 antigen)x3 undecaprenyl diphosphate + O16 antigen undecaprenyl diphosphate => H+ + (O16 antigen)x4 undecaprenyl diphosphate + Undecaprenyl diphosphate  (periplasm)

11. O16 anitgen (x4) ligase (periplasm) (O16A4Lpp)
   Core oligosaccharide lipid A + (O16 antigen)x4 undecaprenyl diphosphate => H+ + (O16 antigen)x4 core oligosaccharide lipid A + Undecaprenyl diphosphate  (periplasm)

12. O16 antigen (x4) core oligosaccharide lipid A transport (periplasm to extracellular) (O16A4COLIPAtex)
   (O16 antigen)x4 core oligosaccharide lipid A [periplasm] => (O16 antigen)x4 core oligosaccharide lipid A [extracellular space]

13. Sedoheptulose 7-phosphate isomerase (S7PI), EC 5.3.1.28
   Sedoheptulose 7-phosphate => D-Glycero-D-manno-heptose 7-phosphate  (cytosol)

14. D-glycero-D-manno-heptose 7-phosphate kinase (GMHEPK)
   ATP + D-Glycero-D-manno-heptose 7-phosphate => ADP + D-Glycero-D-manno-heptose 1,7-bisphosphate + H+  (cytosol)
   Genes: WP_013617220.1

15. D-glycero-D-manno-heptose 1,7-bisphosphate phosphatase (GMHEPPA)
   D-Glycero-D-manno-heptose 1,7-bisphosphate + H2O => D-Glycero-D-manno-heptose 1-phosphate + Phosphate  (cytosol)

16. D-glycero-D-manno-hepose 1-phosphate adenyltransferase (GMHEPAT), EC 2.7.7.70
   ATP + D-Glycero-D-manno-heptose 1-phosphate + H+ => ADP-D-glycero-D-manno-heptose + Diphosphate  (cytosol)
   Genes: WP_013617220.1

17. ADP-D-glycero-D-manno-heptose epimerase (AGMHE), EC 5.1.3.20
   ADP-D-glycero-D-manno-heptose => ADP-L-glycero-D-manno-heptose  (cytosol)

18. Heptosyltransferase I (LPS core synthesis) (HEPT1), EC 2.4
   ADP-L-glycero-D-manno-heptose + KDO(2)-lipid (A) => ADP + H+ + Heptosyl-kdo2-lipidA  (cytosol)

19. Heptosyltransferase II (LPS core synthesis) (HEPT2), EC 2
   ADP-L-glycero-D-manno-heptose + Heptosyl-kdo2-lipidA => ADP + H+ + Heptosyl-heptosyl-kdo2-lipidA  (cytosol)

20. LPS heptose kinase I (LPS core synthesis) (HEPK1)
   ATP + Heptosyl-heptosyl-kdo2-lipidA => ADP + H+ + Phospho-heptosyl-heptosyl-kdo2-lipidA  (cytosol)

21. Heptosyltransferase III (LPS core synthesis) (HEPT3)
   ADP-L-glycero-D-manno-heptose + Phospho-heptosyl-heptosyl-kdo2-lipidA => ADP + H+ + Heptosyl-phospho-heptosyl-heptosyl-kdo2-lipidA  (cytosol)

22. LPS heptose kinase II (LPS core synthesis) (HEPK2)
   ATP + Heptosyl-phospho-heptosyl-heptosyl-kdo2-lipidA => ADP + H+ + Phospho-heptosyl-phospho-heptosyl-heptosyl-kdo2-lipidA  (cytosol)

23. 3-deoxy-D-manno-octulosonic acid transferase III (LPS core biosynthesis) (MOAT3C)
   CMP-3-deoxy-D-manno-octulosonate + Phospho-heptosyl-phospho-heptosyl-heptosyl-kdo2-lipidA => CMP + H+ + Kdo-phospho-heptosyl-phospho-heptosyl-heptosyl-kdo2-lipidA  (cytosol)

24. Rhamnosyltransferase I (LPS core biosynthesis) (RHAT1)
   DTDP-L-rhamnose + Kdo-phospho-heptosyl-phospho-heptosyl-heptosyl-kdo2-lipidA => DTDP + H+ + Inner core oligosaccharide lipid A (E coli)  (cytosol)
   Genes: WP_013618330.1

25. Glucosyltransferase I (LPS core synthesis) (GLCTR1)
   Inner core oligosaccharide lipid A (E coli) + UDPglucose => Glucosyl-inner core oligosaccharide lipid A + H+ + UDP  (cytosol)

26. Galactosyltransferase I (LPS core synthesis) (GALT1)
   Glucosyl-inner core oligosaccharide lipid A + UDPglucose => Galactosyl-glucosyl-inner core oligosaccharide lipid A + H+ + UDP  (cytosol)
   Genes: WP_013617736.1

27. Glucosyltransferase II (LPS core synthesis) (GLCTR2)
   Galactosyl-glucosyl-inner core oligosaccharide lipid A + UDPglucose => Glucosyl-galactosyl-glucosyl-inner core oligosaccharide lipid A + H+ + UDP  (cytosol)

28. Glucosyltransferase III (LPS core synthesis) (GLCTR3)
   Glucosyl-galactosyl-glucosyl-inner core oligosaccharide lipid A + UDPglucose => Glucosyl-glucosyl-galactosyl-glucosyl-inner core oligosaccharide lipid A + H+ + UDP  (cytosol)

29. Heptosyltransferase IV (LPS core synthesis) (HEPT4), EC 2.4.1.56
   ADP-L-glycero-D-manno-heptose + Glucosyl-glucosyl-galactosyl-glucosyl-inner core oligosaccharide lipid A => ADP + Core oligosaccharide lipid A + H+  (cytosol)

30. Core oligosaccharide lipid A transport via ABC system (periplasm) (COLIPAabcpp)
   ATP [cytosol] + Core oligosaccharide lipid A [cytosol] + H2O [cytosol] => ADP [cytosol] + H+ [cytosol] + Phosphate [cytosol] + Core oligosaccharide lipid A [periplasm]
   Genes: WP_013622880.1

31. UDP-N-acetylglucosamine acyltransferase (UAGAAT), EC 2.3.1.129
   (R)-3-Hydroxytetradecanoyl-[acyl-carrier protein] + UDP-N-acetyl-D-glucosamine <=> Acyl carrier protein + UDP-3-O-(3-hydroxytetradecanoyl)-N-acetylglucosamine  (cytosol)
   Genes: WP_013619267.1 or (WP_007567505.1 and WP_013619267.1)

32. UDP-3-O-acetylglucosamine deacetylase (UHGADA), EC 3.5.1.108
   H2O + UDP-3-O-(3-hydroxytetradecanoyl)-N-acetylglucosamine => Acetate + UDP-3-O-(3-hydroxytetradecanoyl)-D-glucosamine  (cytosol)
   Genes: WP_013619268.1

33. UDP-3-O-(3-hydroxymyristoyl)glucosamine acyltransferase (U23GAAT), EC 2.3.1.191
   (R)-3-Hydroxytetradecanoyl-[acyl-carrier protein] + UDP-3-O-(3-hydroxytetradecanoyl)-D-glucosamine => Acyl carrier protein + H+ + UDP-2,3-bis(3-hydroxytetradecanoyl)glucosamine  (cytosol)
   Genes: WP_013619269.1

34. Lipid A disaccaride synthase (LPADSS), EC 2.4.1.182
   2,3-Bis(3-hydroxytetradecanoyl)-beta-D-glucosaminyl 1-phosphate + UDP-2,3-bis(3-hydroxytetradecanoyl)glucosamine => H+ + Lipid A Disaccharide + UDP  (cytosol)
   Genes: WP_013617493.1

35. Tetraacyldisaccharide 4'kinase (TDSK), EC 2.7.1.130
   ATP + Lipid A Disaccharide => ADP + H+ + 2,3,2'3'-Tetrakis(beta-hydroxymyristoyl)-D-glucosaminyl-1,6-beta-D-glucosamine 1,4'-bisphosphate  (cytosol)
   Genes: WP_013618494.1

36. 3-deoxy-D-manno-octulosonic acid transferase (MOAT), EC 2.4.99.12
   CMP-3-deoxy-D-manno-octulosonate + 2,3,2'3'-Tetrakis(beta-hydroxymyristoyl)-D-glucosaminyl-1,6-beta-D-glucosamine 1,4'-bisphosphate => CMP + H+ + KDO-lipid IV(A)  (cytosol)

37. 3-deoxy-D-manno-octulosonic acid transferase (MOAT2), EC 2.4.99.13
   CMP-3-deoxy-D-manno-octulosonate + KDO-lipid IV(A) => CMP + H+ + KDO(2)-lipid IV(A)  (cytosol)

38. Endotoxin Synthesis (lauroyl transferase) (EDTXS1), EC 2.3.1.241
   Dodecanoyl-ACP (n-C12:0ACP) + KDO(2)-lipid IV(A) => Acyl carrier protein + KDO(2)-lipid IV(A) with laurate  (cytosol)

39. Endotoxin Synthesis (myristoyl transferase) (EDTXS2), EC 2.3.1.243
   KDO(2)-lipid IV(A) with laurate + Myristoyl-ACP (n-C14:0ACP) => Acyl carrier protein + KDO(2)-lipid (A)  (cytosol)

40. UDP-sugar hydrolase (USHD), EC 3.6.1.54
   H2O + UDP-2,3-bis(3-hydroxytetradecanoyl)glucosamine => 2 H+ + 2,3-Bis(3-hydroxytetradecanoyl)-beta-D-glucosaminyl 1-phosphate + UMP  (cytosol)
   Genes: WP_041584324.1

41. Undecaprenyl phosphate transport (cytoplasm to periplasm) (UDCPPtppi)
   Undecaprenyl phosphate [periplasm] => Undecaprenyl phosphate [cytosol]

Genes: WP_013622880.1, WP_013617736.1, WP_013617220.1, WP_013616148.1, WP_013618840.1, WP_013619348.1, WP_013617493.1, WP_013619343.1, WP_013617226.1, WP_013618330.1, WP_013618494.1, WP_013619269.1, WP_013619267.1, WP_007567505.1, WP_013619268.1, WP_041584324.1